Transport, Outer Membrane Porin in an organism or community that the file does not name
Subsystem of 230_or_mb1_mdr_rdr_dp_mb2_lib_bz_fix (JorgeAEP/JorgeEspejel_MasterThesis), a genome-scale metabolic model of an organism or community that the file does not name. It holds 112 reactions and 4 genes.
The model file names no subsystems; reactions are grouped by the subsystem or pathway that their identifiers have in BiGG, VMH, KEGG or MetaCyc, so a group may be only a fragment of its pathway.

reaction | equation | compartment | EC | gene rule | PMID
(S)-Propane-1,2-diol transport via diffusion (extracellular to periplasm) | (S)-Propane-1,2-diol [extracellular space] <=> (S)-Propane-1,2-diol [periplasm] | several | - | - | -
5-Dehydro-D-gluconate transport via diffusion (extracellular to periplasm) | 5-Dehydro-D-gluconate [extracellular space] <=> 5-Dehydro-D-gluconate [periplasm] | several | - | - | -
Acetate transport via diffusion (extracellular to periplasm) | Acetate [extracellular space] <=> Acetate [periplasm] | several | - | OLAFBI_02349 or OLAFBI_02886 | -
Alpha-ketoglutarate transport via diffusion (extracellular to periplasm) | 2-Oxoglutarate [extracellular space] <=> 2-Oxoglutarate [periplasm] | several | - | - | -
D-alanyl-D-alanine (DalaDala) transport via diffusion (extracellular to periplasm) | D-Alanyl-D-alanine [extracellular space] <=> D-Alanyl-D-alanine [periplasm] | several | - | - | -
L-alanine transport via diffusion (extracellular to periplasm) | L-Alanine [extracellular space] <=> L-Alanine [periplasm] | several | - | - | -
GlcNAc-anhMurNAc transport via diffusion (extracellular to periplasm) | N-Acetyl-D-glucosamine(anhydrous)N-Acetylmuramic acid [extracellular space] <=> N-Acetyl-D-glucosamine(anhydrous)N-Acetylmuramic acid [periplasm] | several | - | - | -
L-arabinose transport via diffusion (extracellular to periplasm) | L-Arabinose [extracellular space] <=> L-Arabinose [periplasm] | several | - | - | -
L-arginine transport via diffusion (extracellular to periplasm) | L-Arginine [extracellular space] <=> L-Arginine [periplasm] | several | - | - | -
L-asparagine transport via diffusion (extracellular to periplasm) | L-Asparagine [extracellular space] <=> L-Asparagine [periplasm] | several | - | - | -
Arsenite transport via diffusion (extracellular to periplasm) | Arsenite [extracellular space] <=> Arsenite [periplasm] | several | - | - | -
Butanesulfonate transport via diffusion (extracellular to periplasm) | Butanesulfonate [extracellular space] <=> Butanesulfonate [periplasm] | several | - | OLAFBI_02349 or OLAFBI_02886 | -
Butyrate transport via diffusion (extracellular to periplasm) | Butyrate (n-C4:0) [extracellular space] <=> Butyrate (n-C4:0) [periplasm] | several | - | OLAFBI_02349 or OLAFBI_02886 | -
Calcium (Ca+2) transport via diffusion (extracellular to periplasm) | Calcium [extracellular space] <=> Calcium [periplasm] | several | 3.6.3.8 | OLAFBI_02349 or OLAFBI_02886 | -
Cadmium (Cd+2) transport via diffusion (extracellular to periplasm) | Cadmium [extracellular space] <=> Cadmium [periplasm] | several | - | OLAFBI_02349 or OLAFBI_02886 | -
L-Cysteinylglycine transport via diffusion (extracellular to periplasm) | Cys Gly [extracellular space] <=> Cys Gly [periplasm] | several | - | - | -
Choline transport via diffusion (extracellular to periplasm) | Choline [extracellular space] <=> Choline [periplasm] | several | - | - | -
Cellobiose transport transport via diffusion extracellular to periplasm | Cellobiose [extracellular space] <=> Cellobiose [periplasm] | several | - | - | -
Chloride (Cl-1) transport via diffusion (extracellular to periplasm) | Chloride [extracellular space] <=> Chloride [periplasm] | several | - | OLAFBI_02349 or OLAFBI_02886 | -
Chloramphenicol transport via diffusion (extracellular to periplasm) | Chloramphenicol [extracellular space] <=> Chloramphenicol [periplasm] | several | - | - | -
CO2 transport via diffusion (extracellular to periplasm) | CO2 [extracellular space] <=> CO2 [periplasm] | several | - | OLAFBI_02349 or OLAFBI_02886 (can also be spontaneous) | -
Cobalt (Co+2) transport via diffusion (extracellular to periplasm) | Co2+ [extracellular space] <=> Co2+ [periplasm] | several | - | OLAFBI_02349 or OLAFBI_02886 | -
L-carnitine transport via diffusion (extracellular to periplasm) | L-Carnitine [extracellular space] <=> L-Carnitine [periplasm] | several | - | - | -
Copper (Cu+2) transport via diffusion (extracellular to periplasm) | Copper [extracellular space] <=> Copper [periplasm] | several | - | OLAFBI_02349 or OLAFBI_02886 | -
Cyanide transport via diffusion (extracellular to periplasm) | Hydrogen cyanide [extracellular space] <=> Hydrogen cyanide [periplasm] | several | - | - | -
L-cysteine transport via diffusion (extracellular to periplasm) | L-Cysteine [extracellular space] <=> L-Cysteine [periplasm] | several | - | - | -
Cytidine transport via diffusion (extracellular to periplasm) | Cytidine [extracellular space] <=> Cytidine [periplasm] | several | - | - | -
1,5-Diaminopentane transport via diffusion (extracellular to periplasm) | 1,5-Diaminopentane [extracellular space] <=> 1,5-Diaminopentane [periplasm] | several | - | - | -
Deoxyguanosine transport via diffusion (extracellular to periplasm) | Deoxyguanosine [extracellular space] <=> Deoxyguanosine [periplasm] | several | - | - | -
Deoxyinosine transport via diffusion (extracellular to periplasm) | Deoxyinosine [extracellular space] <=> Deoxyinosine [periplasm] | several | - | - | -
Doxorubicin transport via diffusion (extracellular to periplasm) | Doxorubicin [extracellular space] <=> Doxorubicin [periplasm] | several | - | - | -
Ethanesulfonate transport via diffusion (extracellular to periplasm) | Ethanesulfonate [extracellular space] <=> Ethanesulfonate [periplasm] | several | - | OLAFBI_02349 or OLAFBI_02886 | -
Ethanol transport via diffusion (extracellular to periplasm) | Ethanol [extracellular space] <=> Ethanol [periplasm] | several | - | OLAFBI_02349 or OLAFBI_02886 | -
Iron (II) transport via diffusion (extracellular to periplasm) | Fe2+ [extracellular space] <=> Fe2+ [periplasm] | several | - | OLAFBI_02349 or OLAFBI_02886 | -
Iron (III) transport via diffusion (extracellular to periplasm) | Iron (Fe3+) [extracellular space] <=> Iron (Fe3+) [periplasm] | several | - | OLAFBI_02349 or OLAFBI_02886 | -
Formamide transport via diffusion extracellular to periplasm | Formamide [extracellular space] <=> Formamide [periplasm] | several | - | - | -
Formate transport via diffusion (extracellular to periplasm) | Formate [extracellular space] <=> Formate [periplasm] | several | - | OLAFBI_02349 or OLAFBI_02886 | -
L-fucose transport via diffusion (extracellular to periplasm) | L-Fucose [extracellular space] <=> L-Fucose [periplasm] | several | - | - | -
Fusidic acid transport via diffusion (extracellular to periplasm) | Fusidic acid [extracellular space] <=> Fusidic acid [periplasm] | several | - | - | -
Glycero-3-phosphoethanolamine transport via diffusion (extracellular to periplasm) | Sn-Glycero-3-phosphoethanolamine [extracellular space] <=> Sn-Glycero-3-phosphoethanolamine [periplasm] | several | - | - | -
Glycerophoglycerol transport via diffusion (extracellular to periplasm) | Glycerophosphoglycerol [extracellular space] <=> Glycerophosphoglycerol [periplasm] | several | - | - | -
D-galacturonate transport via diffusion (extracellular to periplasm) | D-Galacturonate [extracellular space] <=> D-Galacturonate [periplasm] | several | - | OLAFBI_02349 or OLAFBI_02886 | -
D-galactose transport via diffusion (extracellular to periplasm) | D-Galactose [extracellular space] <=> D-Galactose [periplasm] | several | - | - | -
D-glucuronat transport via diffusion (extracellular to periplasm) | D-Glucuronate [extracellular space] <=> D-Glucuronate [periplasm] | several | - | OLAFBI_02349 or OLAFBI_02886 | -
Glucose transport via diffusion (extracellular to periplasm) | D-Glucose [extracellular space] <=> D-Glucose [periplasm] | several | - | - | -
L-glutamine transport via diffusion (extracellular to periplasm) | L-Glutamine [extracellular space] <=> L-Glutamine [periplasm] | several | - | - | -
L-glutamate transport via diffusion (extracellular to periplasm) | L-Glutamate [extracellular space] <=> L-Glutamate [periplasm] | several | - | - | -
Glycine betaine transport via diffusion (extracellular to periplasm) | Glycine betaine [extracellular space] <=> Glycine betaine [periplasm] | several | - | - | -
Glycerol transport via diffusion (extracellular to periplasm) | Glycerol [extracellular space] <=> Glycerol [periplasm] | several | - | OLAFBI_02349 or OLAFBI_02886 | -
Glutathione transport via diffusion (extracellular to periplasm) | Reduced glutathione [extracellular space] <=> Reduced glutathione [periplasm] | several | - | - | -
Hydrogen peroxide transport via diffusion (external) | Hydrogen peroxide [extracellular space] <=> Hydrogen peroxide [periplasm] | several | - | none (spontaneous) | -
H2O transport via diffusion (extracellular to periplasm) | H2O [extracellular space] <=> H2O [periplasm] | several | - | OLAFBI_00183 or OLAFBI_02349 or OLAFBI_02886 (can also be spontaneous) | -
Hydrogen transport via diffusion (extracellular to periplasm) | Hydrogen [extracellular space] <=> Hydrogen [periplasm] | several | - | OLAFBI_02349 or OLAFBI_02886 | -
L-histidine transport via diffusion (extracellular to periplasm) | L-Histidine [extracellular space] <=> L-Histidine [periplasm] | several | - | - | -
L-homoserine transport via diffusion (extracellular to periplasm) | L-Homoserine [extracellular space] <=> L-Homoserine [periplasm] | several | - | - | -
Hypoxanthine transport via diffusion (extracellular to periplasm) | Hypoxanthine [extracellular space] <=> Hypoxanthine [periplasm] | several | - | OLAFBI_02349 or OLAFBI_02886 | -
Proton transport via diffusion (extracellular to periplasm) | H+ [extracellular space] <=> H+ [periplasm] | several | - | OLAFBI_02349 or OLAFBI_02886 | -
L-idonate transport via diffusion (extracellular to periplasm) | L-Idonate [extracellular space] <=> L-Idonate [periplasm] | several | - | - | -
L-isoleucine transport via diffusion (extracellular to periplasm) | L-Isoleucine [extracellular space] <=> L-Isoleucine [periplasm] | several | - | OLAFBI_02349 or OLAFBI_02886 | -
Indole transport via diffusion (extracellular to periplasm) | Indole [extracellular space] <=> Indole [periplasm] | several | - | - | -
Isethionate transport via diffusion (extracellular to periplasm) | Isethionic acid [extracellular space] <=> Isethionic acid [periplasm] | several | - | OLAFBI_02349 or OLAFBI_02886 | -
Potassium transport via diffusion (extracellular to periplasm) | Potassium [extracellular space] <=> Potassium [periplasm] | several | - | OLAFBI_02349 or OLAFBI_02886 | -
L-alanyl-D-glutamate transport via diffusion (extracellular to periplasm) | L-alanine-D-glutamate [extracellular space] <=> L-alanine-D-glutamate [periplasm] | several | - | - | -
L-alanyl-L-glutamate transport via diffusion (extracellular to periplasm) | L-alanine-L-glutamate [extracellular space] <=> L-alanine-L-glutamate [periplasm] | several | - | - | -
L-leucine transport via diffusion (extracellular to periplasm) | L-Leucine [extracellular space] <=> L-Leucine [periplasm] | several | - | OLAFBI_02349 or OLAFBI_02886 | -
L-lysine transport via diffusion (extracellular to periplasm) | L-Lysine [extracellular space] <=> L-Lysine [periplasm] | several | - | OLAFBI_02349 or OLAFBI_02886 | -
L-Lyxose transport via diffusion (extracellular to periplasm) | L-Lyxose [extracellular space] <=> L-Lyxose [periplasm] | several | - | - | -
D-Malate transport via diffusion (extracellular to periplasm) | D-Malate [extracellular space] <=> D-Malate [periplasm] | several | - | - | -
Melibiose transport via diffusion (extracellular to periplasm) | Melibiose [extracellular space] <=> Melibiose [periplasm] | several | - | - | -
Methanol transport via diffusion (extracellular to periplasm) | Methanol [extracellular space] <=> Methanol [periplasm] | several | - | OLAFBI_02349 or OLAFBI_02886 (can also be spontaneous) | -
D-methionine transport via diffusion (extracellular to periplasm) | D-Methionine [extracellular space] <=> D-Methionine [periplasm] | several | - | - | -
L-methionine transport via diffusion (extracellular to periplasm) | L-Methionine [extracellular space] <=> L-Methionine [periplasm] | several | - | - | -
Magnesium (Mg+2) transport via diffusion (extracellular to periplasm) | Magnesium [extracellular space] <=> Magnesium [periplasm] | several | - | OLAFBI_00071 or OLAFBI_02349 or OLAFBI_02886 | -
Manganese (Mn+2) transport via diffusion (extracellular to periplasm) | Manganese [extracellular space] <=> Manganese [periplasm] | several | - | OLAFBI_02349 or OLAFBI_02886 | -
Molybdate transport via diffusion (extracellular to periplasm) | Molybdate [extracellular space] <=> Molybdate [periplasm] | several | - | OLAFBI_02349 or OLAFBI_02886 | -
Methanesulfonate transport via diffusion (extracellular to periplasm) | Methanesulfonate [extracellular space] <=> Methanesulfonate [periplasm] | several | - | OLAFBI_02349 or OLAFBI_02886 | -
Sodium transport via diffusion (extracellular to periplasm) | Sodium [extracellular space] <=> Sodium [periplasm] | several | - | OLAFBI_02349 or OLAFBI_02886 | -
Ammonia transport via diffusion (extracellular to periplasm) | Ammonium [extracellular space] <=> Ammonium [periplasm] | several | - | OLAFBI_02349 or OLAFBI_02886 (can also be spontaneous) | -
Nickel transport via diffusion (extracellular to periplasm) | Nickel [extracellular space] <=> Nickel [periplasm] | several | - | OLAFBI_02349 or OLAFBI_02886 | -
NMN transport via diffusion (extracellular to periplasm) | NMN [extracellular space] <=> NMN [periplasm] | several | - | - | -
Nitrite transport via diffusion (extracellular to periplasm) | Nitrite [extracellular space] <=> Nitrite [periplasm] | several | - | OLAFBI_02349 or OLAFBI_02886 | -
Nitrate transport via diffusion (extracellular to periplasm) | Nitrate [extracellular space] <=> Nitrate [periplasm] | several | - | OLAFBI_02349 or OLAFBI_02886 | -
Oxygen transport via diffusion (extracellular to periplasm) | O2 [extracellular space] <=> O2 [periplasm] | several | - | none (spontaneous) | -
Oxaloacetate transport via diffusion extracellular to periplasm | Oxaloacetate [extracellular space] <=> Oxaloacetate [periplasm] | several | 5.3.2.2 | - | -
Ornithine transport via diffusion (extracellular to periplasm) | Ornithine [extracellular space] <=> Ornithine [periplasm] | several | - | - | -
Orotate transport via diffusion (extracellular to periplasm) | Orotate [extracellular space] <=> Orotate [periplasm] | several | - | - | -
Phosphate transport via diffusion (extracellular to periplasm) | Phosphate [extracellular space] <=> Phosphate [periplasm] | several | - | OLAFBI_02349 or OLAFBI_02886 | -
Propionate transport via diffusion | Propionate (n-C3:0) [extracellular space] <=> Propionate (n-C3:0) [periplasm] | several | - | OLAFBI_02349 or OLAFBI_02886 | -
L-Prolinylglycine transport via diffusion (extracellular to periplasm) | L-Prolinylglycine [extracellular space] <=> L-Prolinylglycine [periplasm] | several | - | - | -
L-proline transport via diffusion (extracellular to periplasm) | L-Proline [extracellular space] <=> L-Proline [periplasm] | several | - | - | -
Pyruvate transport via diffusion (extracellular to periplasm) | Pyruvate [extracellular space] <=> Pyruvate [periplasm] | several | - | OLAFBI_02349 or OLAFBI_02886 | -
Quinate transport via diffusion (extracellular to periplasm) | Quinate [extracellular space] <=> Quinate [periplasm] | several | - | - | -
Raffinose transport transport via diffusion extracellular to periplasm | Raffinose [extracellular space] <=> Raffinose [periplasm] | several | - | - | -
Ribose transport via diffusion (extracellular to periplasm) | D-Ribose [extracellular space] <=> D-Ribose [periplasm] | several | - | - | -
L-rhamnose transport via diffusion (extracellular to periplasm) | L-Rhamnose [extracellular space] <=> L-Rhamnose [periplasm] | several | - | - | -
Salmochelin SX via diffusion extracellular to periplasm | Salmochelin-SX [extracellular space] <=> Salmochelin-SX [periplasm] | several | - | - | -
L-serine transport via diffusion (extracellular to periplasm) | L-Serine [extracellular space] <=> L-Serine [periplasm] | several | - | - | -
Shikimate transport via diffusion (extracellular to periplasm) | Shikimate [extracellular space] <=> Shikimate [periplasm] | several | - | - | -
Sulfite transport via diffusion (extracellular to periplasm) | Sulfite [extracellular space] <=> Sulfite [periplasm] | several | - | OLAFBI_02349 or OLAFBI_02886 | -
Sulfate transport via diffusion (extracellular to periplasm) | Sulfate [extracellular space] <=> Sulfate [periplasm] | several | - | OLAFBI_02349 or OLAFBI_02886 | -
Succinate transport via diffusion (extracellular to periplasm) | Succinate [extracellular space] <=> Succinate [periplasm] | several | - | - | -
Sulfoaceate transport via diffusion (extracellular to periplasm) | Sulfoacetate [extracellular space] <=> Sulfoacetate [periplasm] | several | - | OLAFBI_02349 or OLAFBI_02886 | -
D-tartrate transport via diffusion (extracellular to periplasm) | D-tartrate [extracellular space] <=> D-tartrate [periplasm] | several | - | - | -
Taurine transport via diffusion (extracellular to periplasm) | Taurine [extracellular space] <=> Taurine [periplasm] | several | - | OLAFBI_02349 or OLAFBI_02886 | -
Thiocyanate transport via diffusion (extracellular to periplasm) | Thiocyanate [extracellular space] <=> Thiocyanate [periplasm] | several | - | - | -
Thymidine transport via diffusion (extracellular to periplasm) | Thymidine [extracellular space] <=> Thymidine [periplasm] | several | - | - | -
Thiosulfate transport via diffusion (extracellular to periplasm) | Thiosulfate [extracellular space] <=> Thiosulfate [periplasm] | several | - | OLAFBI_02349 or OLAFBI_02886 | -
Tetracycline transport via diffusion (extracellular to periplasm) | Tetracycline [extracellular space] <=> Tetracycline [periplasm] | several | - | - | -
L-valine transport via diffusion (extracellular to periplasm) | L-Valine [extracellular space] <=> L-Valine [periplasm] | several | - | OLAFBI_02349 or OLAFBI_02886 | -
Xanthosine transport via diffusion (extracellular to periplasm) | Xanthosine [extracellular space] <=> Xanthosine [periplasm] | several | - | - | -
D-xylose transport via diffusion (extracellular to periplasm) | D-Xylose [extracellular space] <=> D-Xylose [periplasm] | several | - | - | -
Zinc (Zn+2) transport via diffusion (extracellular to periplasm) | Zinc [extracellular space] <=> Zinc [periplasm] | several | - | OLAFBI_02349 or OLAFBI_02886 | -